KBase model GCF_001548055.1, a genome-scale metabolic model of Sulfurospirillum cavolei: subsystems with one or two reactions
The model file names no subsystems; reactions are grouped by the subsystem or pathway that their identifiers have in BiGG, VMH, KEGG or MetaCyc, so a group may be only a fragment of its pathway.

Biosynthesis of siderophore group nonribosomal peptides
- H2O + Isochorismate -> Pyruvate + 2,3-Dihydroxy-2,3-dihydrobenzoate in the cytosol. Isochorismate pyruvate-hydrolase (EC 3.3.2.1), encoded by UCH003_RS08865.
- Isochorismate -> Pyruvate + SALC in the cytosol. isochorismate pyruvate-lyase (salicylate-forming) (EC 4.2.99.21), encoded by UCH003_RS01840.

Lysine degradation
- L-Lysine + H+ -> CO2 + Cadaverine in the cytosol. L-lysine carboxy-lyase (cadaverine-forming) (EC 4.1.1.18), encoded by UCH003_RS06190.
- 2-Oxo-6-aminocaproate -> H2O + H+ + delta1-Piperideine-2-carboxylate in the cytosol. 6-Amino-2-oxohexanoate cyclation, no gene assigned.

Cysteine Metabolism
- H2O + ATP + GTP + Sulfate <-> Phosphate + PPi + GDP + H+ + APS in the cytosol. Sulfate adenyltransferase, encoded by UCH003_RS00740 and UCH003_RS00735.
- H2S2O3 + O-Acetyl-L-serine + trdrd -> Acetate + H+ + Sulfite + L-Cysteine + trdox in the cytosol. O3-acetyl-L-serine:thiosulfate 2-amino-2-carboxyethyltransferase (reducing, L-cysteine-forming) (EC 2.5.1.47, 2.5.1.49), encoded by UCH003_RS05670.

S-adenosyl-L-methionine cycle I
- S-Ribosylhomocysteine -> Homocysteine + 4-5-dihydroxy-2-3-pentanedione in the cytosol. S-ribosylhomocysteine lyase (EC 4.4.1.21), encoded by UCH003_RS02590.

Alternate Carbon Metabolism
- H2O + LACT <-> D-Glucose + Galactose in the cytosol. Lactose galactohydrolase (EC 3.2.1.108, 3.2.1.23), encoded by UCH003_RS12280.

superpathway of (Kdo)2-lipid A biosynthesis
- D-Arabinose5-phosphate <-> D-Ribulose5-phosphate in the cytosol. D-arabinose-5-phosphate aldose-ketose-isomerase (EC 5.3.1.13), encoded by UCH003_RS13425.

(aminomethyl)phosphonate degradation
- H2O + PPi -> 2 Phosphate + H+ in the cytosol. diphosphate phosphohydrolase (EC 3.6.1.1), encoded by UCH003_RS12305.

Taurine and hypotaurine metabolism
- ATP + Acetate <-> ADP + Acetylphosphate in the cytosol. ATP:acetate phosphotransferase (EC 2.7.2.1, 2.7.2.15), encoded by UCH003_RS05755.
- Phosphate + Acetyl-CoA <-> CoA + Acetylphosphate in the cytosol. acetyl-CoA:phosphate acetyltransferase (EC 2.3.1.8), encoded by UCH003_RS05760.

Transport, Vacuolar
- H2O [cytosol] -> H2O [extracellular space]. H2Ot5, no gene assigned.
- L-Lysine [cytosol] + H+ [extracellular space] <-> L-Lysine [extracellular space] + H+ [cytosol]. L-lysine transport out via proton antiport reversible, encoded by UCH003_RS04590.

Purine and Pyrimidine Biosynthesis
- S-Dihydroorotate + Menaquinone 8 -> Orotate + Menaquinol 8 in the cytosol. dihydroorotic acid (menaquinone-8) (EC 1.3.3.1), encoded by UCH003_RS05815.

Methane metabolism
- H2O + D-fructose-1,6-bisphosphate -> Phosphate + D-fructose-6-phosphate in the cytosol. D-Fructose-1,6-bisphosphate 1-phosphohydrolase (EC 3.1.3.11), encoded by UCH003_RS09895.
- D-fructose-1,6-bisphosphate <-> Glycerone-phosphate + Glyceraldehyde3-phosphate in the cytosol. D-fructose-1,6-bisphosphate D-glyceraldehyde-3-phosphate-lyase (glycerone-phosphate-forming) (EC 4.1.2.13), encoded by UCH003_RS05630.

Phosphonate and phosphinate metabolism
- Pyruvate + Ciliatine <-> L-Alanine + Phosphonoacetaldehyde in the cytosol. (2-Aminoethyl)phosphonate:pyruvate aminotransferase (EC 2.6.1.37), encoded by UCH003_RS01220.
- H2O + Phosphonoacetaldehyde -> Phosphate + H+ + Acetaldehyde in the cytosol. 2-Phosphonoacetaldehyde phosphonohydrolase (EC 3.11.1.1), encoded by UCH003_RS01225.

superpathway of phospholipid biosynthesis I (bacteria)
- Glycerol-3-phosphate + strcoa -> CoA + 1-octadecanoyl-sn-glycerol 3-phosphate in the cytosol. acyl-CoA:sn-glycerol-3-phosphate 1-O-acyltransferase (EC 2.3.1.15), encoded by UCH003_RS12585 and UCH003_RS12540.

Peptidoglycan Metabolism
- ATP + NH3 + Undecaprenyl-diphospho-N-acetylmuramoyl-(N-acetylglucosamine)-L-alanyl-D-glutamyl-L-lysyl-D-alanyl-D-alanine -> ADP + Phosphate + H+ + Undecaprenyl-diphospho-N-acetylmuramoyl-(N-acetylglucosamine)-L-alanyl-D-glutaminyl-L-lysyl-D-alanyl-D-alanine in the cytosol. Undecaprenyl-diphospho-N-acetylmuramoyl-(N-acetylglucosamine)- (EC 6.3.1.2), encoded by UCH003_RS03985.

Aminobenzoate degradation
- H2O + Benzamide -> NH3 + Benzoate in the cytosol. Acylamide aminohydrolase (EC 3.5.1.4), encoded by UCH003_RS04375 and UCH003_RS00170.
- H2O + 4-Nitrophenyl phosphate -> Phosphate + PNP in the cytosol. 4-Nitrophenyl phosphate phosphohydrolase (EC 3.1.3.1, 3.1.3.2, 3.1.3.41), encoded by UCH003_RS11925 and UCH003_RS09105 and UCH003_RS09140.

Sulfur metabolism
- APS + trdrd -> AMP + H+ + Sulfite + trdox in the cytosol. AMP,sulfite:thioredoxin-disulfide oxidoreductase(adenosine-5'-phosphosulfate-forming) (EC 1.8.4.10), encoded by UCH003_RS00745.
- 3-phosphoadenylylsulfate + trdrd -> Adenosine 3-5-bisphosphate + H+ + Sulfite + trdox in the cytosol. adenosine 3',5'-bisphosphate,sulfite:oxidized-thioredoxin oxidoreductase (3'-phosphoadenosine-5'-phosphosulfate -forming) (EC 1.8.4.8), encoded by UCH003_RS00745.

Pentose and glucuronate interconversions
- UTP + Glucose-1-phosphate <-> PPi + UDP-glucose in the cytosol. UTP:alpha-D-glucose-1-phosphate uridylyltransferase (EC 2.7.7.9), encoded by UCH003_RS00150.

Naphthalene degradation
- Fumarate + 2-Methylnaphthalene -> Naphthyl-2-methyl-succinic acid in the cytosol. rxn04712 (EC 4.1.99.-), encoded by UCH003_RS01840.

superoxide radicals degradation
- 2 H+ + 2 O2- -> O2 + H2O2 in the cytosol. Superoxide:superoxide oxidoreductase (EC 1.15.1.1), encoded by UCH003_RS11510.

superpathway of chorismate metabolism
- H2O + GTP -> Formate + H+ + 7,8-Dihydroneopterin 3'-triphosphate in the cytosol. GTP 7,8-8,9-dihydrolase (EC 3.5.4.16), encoded by UCH003_RS01075.
- 1-4-Dihydroxy-2-naphthoate + Farnesylfarnesylgeraniol -> CO2 + PPi + 2-Demethylmenaquinol 8 in the cytosol. 1,4-dihydroxy-2-naphthoate octaprenyltransferase (EC 2.5.1.74), no gene assigned.

TCA cycle VII (acetate-producers)
- L-Malate + Ubiquinone-8 -> Oxaloacetate + Ubiquinol-8 in the cytosol. FAD-dependent malate dehydrogenase (EC 1.1.5.4, 1.1.99.16), encoded by UCH003_RS10870.

Galactose metabolism
- UDP-glucose <-> UDP-galactose in the cytosol. UDPglucose 4-epimerase (EC 5.1.3.2), encoded by UCH003_RS02895 and UCH003_RS02810.

Oxidoreduction of electron transfer metabolites
- NADH [cytosol] + 4.5 H+ [cytosol] + Ubiquinone-8 [cytosol] <-> NAD [cytosol] + 3.5 H+ [extracellular space] + Ubiquinol-8 [cytosol]. NADH dehydrogenase (ubiquinone-8 & 3.5 protons) (EC 1.6.5.3), encoded by UCH003_RS11630 and UCH003_RS11605 and UCH003_RS13015 and UCH003_RS12990 and UCH003_RS13005 and UCH003_RS12970 and UCH003_RS12960 and UCH003_RS11575 and UCH003_RS11560 and UCH003_RS11620 and UCH003_RS12985 and UCH003_RS13010 and UCH003_RS12980 and UCH003_RS13020 and UCH003_RS11615 and UCH003_RS12955 and UCH003_RS11580 and UCH003_RS11565 and UCH003_RS11625 and UCH003_RS13000 and UCH003_RS11600 and UCH003_RS12975 and UCH003_RS12965 and UCH003_RS11610 and UCH003_RS11595 and UCH003_RS11570.

rubber biosynthesis
- Isopentenyldiphosphate + Farnesyldiphosphate -> PPi + H+ + trans,trans,cis-Geranylgeranyl diphosphate in the cytosol. Farnesyl diphosphate:Isopentenyl diphosphate farnesyl cistransferase (EC 2.5.1.-), encoded by UCH003_RS11135.

Butanoate metabolism
- NADH + H+ + Butanal <-> NAD + n-Butanol in the cytosol. rxn02527 (EC 1.1.1.-), encoded by UCH003_RS02505.
- ATP + CoA + Acetoacetate -> PPi + AMP + H+ + Acetoacetyl-CoA in the cytosol. Acetoacetate:CoA ligase (AMP-forming) (EC 6.2.1.16), encoded by UCH003_RS06570 and UCH003_RS05330 and UCH003_RS04965 and UCH003_RS13030.

D-Glutamine and D-glutamate metabolism
- ATP + L-Alanine + UDP-MurNAc -> ADP + Phosphate + H+ + UDP-N-acetylmuramoyl-L-alanine in the cytosol. UDP-N-acetylmuramate:L-alanine ligase (ADP-forming) (EC 6.3.2.8), encoded by UCH003_RS10895.
- ATP + D-Glutamate + UDP-N-acetylmuramoyl-L-alanine -> ADP + Phosphate + H+ + UDP-N-acetylmuramoyl-L-alanyl-D-glutamate in the cytosol. UDP-N-acetylmuramoyl-L-alanine:D-glutamate ligase(ADP-forming) (EC 6.3.2.9), encoded by UCH003_RS02935.

Glutathione metabolism
- H2O + Cys-Gly <-> Glycine + L-Cysteine in the cytosol. L-cysteinylglycine dipeptidase (EC 3.4.11.1, 3.4.11.2, 3.4.11.23), encoded by UCH003_RS02290 or UCH003_RS08850 or UCH003_RS12210 or UCH003_RS05610.
- L-Glutamate + Cys-Gly -> H2O + GSH in the cytosol. glutathione gamma-glutamylaminopeptidase (EC 2.3.2.2, 3.4.19.13), no gene assigned.

ATP biosynthesis
- ADP [cytosol] + Phosphate [cytosol] + 4 H+ [extracellular space] <-> H2O [cytosol] + ATP [cytosol] + 3 H+ [cytosol]. F(1)-ATPase (EC 3.6.3.14, 7.1.2.2), encoded by UCH003_RS10780 and UCH003_RS10765 and UCH003_RS10775 and UCH003_RS10770 and UCH003_RS10760.

adenosylcobalamin biosynthesis II (aerobic)
- S-Adenosyl-L-methionine + UroporphyrinogenIII <-> S-Adenosyl-homocysteine + H+ + Precorrin 1 in the cytosol. S-adenosyl-L-methionine:uroporphyrinogen-III C-methyltransferase (EC 2.1.1.107), encoded by UCH003_RS00710.
- S-Adenosyl-L-methionine + Precorrin 1 <-> S-Adenosyl-homocysteine + Precorrin 2 in the cytosol. S-adenosyl-L-methionine:precorrin-1 C-methyltransferase (EC 2.1.1.107), encoded by UCH003_RS00710.

Starch and sucrose metabolism
- CTP + Glucose-1-phosphate <-> PPi + CDP-glucose in the cytosol. CTP:alpha-D-glucose-1-phosphate cytidylyltransferase (EC 2.7.7.33), encoded by UCH003_RS02865.

enterobacterial common antigen biosynthesis
- UDP-N-acetylglucosamine + Undecaprenylphosphate <-> UMP + Undecaprenyl diphospho N-acetyl-glucosamine in the cytosol. UDP-N-acetyl-D-glucosamine:undecaprenyl-phosphate N-acetyl-D-glucosamine phosphotransferase (EC 2.7.8.33), encoded by UCH003_RS03220.

aerobic respiration I (cytochrome c)
- Succinate + Ubiquinone-8 <-> Fumarate + Ubiquinol-8 in the cytosol. fumarate reductase complex (i.e. FRD, involved in anaerobic respiration, repressed in aerobic respiration) (EC 1.3.5.1, 1.3.99.1), encoded by (UCH003_RS11380 and UCH003_RS07480) or (UCH003_RS11380 and UCH003_RS07480 and UCH003_RS11375).

Selenocompound metabolism
- H2O + ATP + Selenide <-> Phosphate + AMP + 2 H+ + Selenophosphate in the cytosol. ATP:selenide, water phosphotransferase (EC 2.7.9.3), encoded by UCH003_RS01705.

L-methionine salvage from L-homocysteine
- Homocysteine + S-Methyl-L-methionine <-> 2 L-Methionine + H+ in the cytosol. S-methylmethionine homocysteine transmethylase (EC 2.1.1.10), encoded by UCH003_RS06940.

long-chain fatty acid activation
- ATP + CoA + ocdca -> PPi + AMP + H+ + strcoa in the cytosol. acyl-coenzyme A ligase (EC 6.2.1.3), encoded by UCH003_RS06570 and UCH003_RS05330 and UCH003_RS04965 and UCH003_RS13030.
- ATP + CoA + Myristic acid -> PPi + AMP + H+ + Myristoyl-CoA in the cytosol. acyl-coenzyme A ligase (EC 6.2.1.3), encoded by UCH003_RS06570 and UCH003_RS13030 and UCH003_RS05330 and UCH003_RS04965.

Central Metabolism
- CO2 + H+ + Succinyl-CoA + Reducedferredoxin <-> CoA + 2-Oxoglutarate + Oxidizedferredoxin in the cytosol. 2-oxoglutarate synthase (rev) (EC 1.2.7.3), encoded by UCH003_RS05970 or UCH003_RS05960 or UCH003_RS05965 or UCH003_RS05975.

Carbon fixation pathways in prokaryotes
- Fumarate + FADH2 -> FAD + Succinate + H+ in the cytosol. Succinate:(acceptor) oxidoreductase (EC 1.3.99.1), encoded by UCH003_RS11380 and UCH003_RS07480 and UCH003_RS11375.

Channel-type facilitator
- H+ [extracellular space] + K+ [cytosol] <-> H+ [cytosol] + K+ [extracellular space]. potassium transport out via proton antiport (EC 2.A.37.-.-), encoded by UCH003_RS04940 or UCH003_RS10105 or (UCH003_RS10100 and UCH003_RS04935).

Styrene degradation
- H2O + Acrylamide -> NH3 + Acrylate in the cytosol. AMID5 (EC 3.5.1.4), encoded by UCH003_RS04375 and UCH003_RS00170.

Nucleotide Metabolism
- AMP + Triphosphate <-> ADP + PPi in the cytosol. adenylate kinase (Inorganic triphosphate), encoded by UCH003_RS10015.

arsenic detoxification (mammals)
- Arsenite [cytosol] <-> Arsenite [extracellular space]. arsenite transporter via uniport, encoded by UCH003_RS04650.

superpathway of histidine, purine, and pyrimidine biosynthesis
- S-Dihydroorotate + Ubiquinone-8 -> Orotate + Ubiquinol-8 in the cytosol. (S)-dihydroorotate:quinone oxidoreductase (EC 1.3.3.1, 1.3.5.2), encoded by UCH003_RS05815.

Transport, Outer Membrane Porin
- K+ [extracellular space] <-> K+ [cytosol]. Potassium uptake (EC 1.A.1.-.-), encoded by UCH003_RS03300.

Tryptophan metabolism
- H2O + Indole-3-acetamide -> NH3 + Indoleacetate in the cytosol. Indole-3-acetamide amidohydrolase (EC 3.5.1.4), encoded by UCH003_RS04375 and UCH003_RS00170.

superpathway of purine nucleotides de novo biosynthesis II
- ATP + Formate + GAR -> ADP + Phosphate + H+ + N-Formyl-GAR in the cytosol. glycinamide ribonucleotide transformylase (EC 2.1.2.-), encoded by UCH003_RS02490.

Fatty acid activation
- ATP + CoA + octadecenoate -> PPi + AMP + Octadecenoyl-CoA in the cytosol. fatty-acid--CoA ligase (octadecenoate), encoded by UCH003_RS06570 and UCH003_RS05330 and UCH003_RS04965 and UCH003_RS13030.

Benzoate degradation
- 2-Hydroxymuconate -> 4-Oxalocrotonate in the cytosol. 4-oxalocrotonate tautomerase (EC 5.3.2.-, 5.3.2.6), encoded by UCH003_RS07175.

Glycerolipid metabolism
- H2O + NAD + D-Glyceraldehyde -> NADH + 2 H+ + Glycerate in the cytosol. D-Glyceraldehyde:NAD+ oxidoreductase (EC 1.2.1.3), encoded by UCH003_RS00920 and UCH003_RS12945.
- ATP + Glycerol -> ADP + H+ + Glycerol-3-phosphate in the cytosol. ATP:glycerol 3-phosphotransferase (EC 2.7.1.30), no gene assigned.

Valine, leucine, and isoleucine metabolism
- NAD + 2-Isopropylmalate -> NADH + CO2 + 4MOP in the cytosol. 3-isopropylmalate dehydrogenase, no gene assigned.

Lipid A-core biosynthesis (E. coli K-12)
- 3 H+ + kdo2-lipid a + ADP-L-glycero-D-manno-heptose -> ADP + heptosyl-kdo2-lipidA in the cytosol. heptosyltransferase I (LPS core synthesis) (EC 2.4.-.-), no gene assigned.
- ADP-L-glycero-D-manno-heptose + heptosyl-kdo2-lipidA -> ADP + heptosyl-heptosyl-kdo2-lipidA in the cytosol. heptosyltransferase II (LPS core synthesis) (EC 2.-.-.-), no gene assigned.

Teichoic acid biosynthesis
- Isopentenyldiphosphate + all-trans-Hexaprenyl diphosphate -> PPi + H+ + all-trans-Heptaprenyl diphosphate in the cytosol. trans-hexaprenyltranstransferase (EC 2.5.1.-, 2.5.1.30), no gene assigned.

L-isoleucine degradation I
- NAD + CoA + 3MOP -> NADH + CO2 + 2-Methylbutyryl-CoA in the cytosol. (S)-3-methyl-2-oxopentanoate:NAD+ 2-oxidoreductase (CoA-methylbutanoylating) (EC 1.2.1.-, 1.2.1.25), no gene assigned.

Threonine and Lysine Metabolism
- NADPH + NH3 + 2 H+ + tetrahydrodipicolinate -> NADP + meso-2,6-Diaminopimelate in the cytosol. diaminopimelate dehydrogenase, no gene assigned.

Fatty acid synthesis
- 16 NADPH + 15 H+ + Acetoacetyl-ACP + 7 Malonyl-acyl-carrierprotein- -> 8 H2O + 16 NADP + 7 CO2 + 7 ACP + Octadecanoyl-ACP in the cytosol. Fatty acid biosynthesis (n-C18:0), no gene assigned.

Lipids
- 12 NADPH + Acetyl-CoA + 17 H+ + 6 Malonyl-CoA -> 5 H2O + 12 NADP + 7 CoA + 6 CO2 + Myristic acid in the cytosol. b-ketoacyl synthetase (n-C14:0), no gene assigned.

L-lysine biosynthesis I
- Pyruvate + L-Aspartate4-semialdehyde -> 2 H2O + H+ + Dihydrodipicolinate in the cytosol. L-Aspartate-4-semialdehyde hydro-lyase (adding pyruvate and cyclizing) (EC 4.2.1.52), no gene assigned.

Toluene degradation
- H2O + NADP + p-Hydroxybenzaldehyde -> NADPH + 2 H+ + 4-Hydroxybenzoate in the cytosol. 4-Hydroxybenzaldehyde:NADP+ oxidoreductase (EC 1.2.1.7), no gene assigned.

L-leucine degradation I
- NAD + CoA + 4MOP -> NADH + CO2 + Isovaleryl-CoA in the cytosol. 4-methyl-2-oxopentanoate:NAD+ oxidoreductase (CoA-mehtylpropanoylating) (EC 1.2.1.25), no gene assigned.